Transport, Vacuolar in Corynebacterium vitaeruminis DSM 20294
Subsystem of KBase model GCF_000550805.1, a genome-scale metabolic model of Corynebacterium vitaeruminis DSM 20294. It holds 3 reactions and 2 genes.
The model file names no subsystems; reactions are grouped by the subsystem or pathway that their identifiers have in BiGG, VMH, KEGG or MetaCyc, so a group may be only a fragment of its pathway.

- H2O [cytosol] → H2O [extracellular space]. H2Ot5, no gene assigned.
- L-Glutamate [extracellular space] + H+ [extracellular space] ⇌ L-Glutamate [cytosol] + H+ [cytosol]. GLUt2, encoded by B843_RS00490.
- L-Lysine [cytosol] + H+ [extracellular space] ⇌ L-Lysine [extracellular space] + H+ [cytosol]. L-lysine transport out via proton antiport reversible, encoded by B843_RS06080.

Genes: B843_RS00490, B843_RS06080